One subsystem of Path2Models BMID000000142218, a genome-scale metabolic model of Streptococcus pneumoniae SPN994038: 1 reaction and 4 genes.
The model assigns no subsystems; reactions are grouped by the KEGG pathway of their KEGG reaction, so a group may be only a fragment of its pathway. Arrows are two-way because the pipeline did not curate directions.

1. Acetyl-CoA:carbon-dioxide ligase (ADP-forming), EC 6.4.1.2
   H(+) + malonyl-CoA(5-) + ADP + phosphate <=> acetyl-CoA(4-) + ATP + bicarbonate  (intracellular)
   Genes: SPN994038_04030 or SPN994038_04050 or SPN994038_04060 or SPN994038_04070

Genes: SPN994038_04030, SPN994038_04050, SPN994038_04060, SPN994038_04070

Subsystem: Aflatoxin biosynthesis